# Other glycan degradation - Yersinia pseudotuberculosis MD67
KEGG pathway ypu00511
Organism: Yersinia pseudotuberculosis MD67 (Prokaryotes > Bacteria > Enterobacteria > Yersinia)
Projected from a reference pathway through KEGG orthologs, so not all of it need apply to this organism.
Class: Metabolism > Glycan biosynthesis and metabolism

Genes:
BZ21_1705: glycosyl hydrolases 2 family protein [K01190; EC 3.2.1.23]
chb (BZ21_379): chitobiase [K12373; EC 3.2.1.52]
